Path2Models BMID000000141862: alpha-Linolenic acid metabolism
Organism: Bacillus thuringiensis subsp. konkukian (strain 97-27)
7 reactions and 10 genes.
The model assigns no subsystems; reactions are grouped by the KEGG pathway of their KEGG reaction, so a group may be only a fragment of its pathway. Arrows are two-way because the pipeline did not curate directions.

1. R07899, EC 2.3.1.16
   CoA + OPC4-3-ketoacyl-CoA <-> acetyl-CoA(4-) + jasmonoyl-CoA  (intracellular)
   Genes: BT9727_4718

2. R07902, EC 3.1.2.20, 3.2.1.-
   H2O + jasmonoyl-CoA <-> H(+) + CoA + (+)-7-iso-jasmonate  (intracellular)
   Genes: MetaCyc_GJID_5197_MONOMER or MetaCyc_GJID_1954_MONOMER

3. R07895, EC 2.3.1.16
   CoA + OPC6-3-ketoacyl-CoA <-> acetyl-CoA(4-) + OPC4-CoA  (intracellular)
   Genes: BT9727_4718

4. R07891, EC 2.3.1.16
   CoA + OPC8-3-ketoacyl-CoA <-> acetyl-CoA(4-) + OPC6-CoA  (intracellular)
   Genes: BT9727_4718

5. R07897, EC 4.2.1.17, 4.2.1.74
   H2O + OPC4-trans-2-enoyl-CoA <-> OPC4-3-hydroxyacyl-CoA  (intracellular)
   Genes: MetaCyc_GJID_887_MONOMER or MetaCyc_GJID_2213_MONOMER or MetaCyc_GJID_2411_MONOMER or MetaCyc_GJID_2786_MONOMER or MetaCyc_GJID_3361_MONOMER or MetaCyc_GJID_4331_MONOMER or MetaCyc_GJID_4810_MONOMER

6. R07893, EC 4.2.1.17, 4.2.1.74
   H2O + OPC6-trans-2-enoyl-CoA <-> OPC6-3-hydroxyacyl-CoA  (intracellular)
   Genes: MetaCyc_GJID_887_MONOMER or MetaCyc_GJID_2213_MONOMER or MetaCyc_GJID_2411_MONOMER or MetaCyc_GJID_2786_MONOMER or MetaCyc_GJID_3361_MONOMER or MetaCyc_GJID_4331_MONOMER or MetaCyc_GJID_4810_MONOMER

7. R07889, EC 4.2.1.17, 4.2.1.74
   H2O + OPC8-trans-2-enoyl-CoA <-> OPC8-3-hydroxyacyl-CoA  (intracellular)
   Genes: MetaCyc_GJID_887_MONOMER or MetaCyc_GJID_2213_MONOMER or MetaCyc_GJID_2411_MONOMER or MetaCyc_GJID_2786_MONOMER or MetaCyc_GJID_3361_MONOMER or MetaCyc_GJID_4331_MONOMER or MetaCyc_GJID_4810_MONOMER